One subsystem of output (mishakula-group/BioEMMA_article), a genome-scale metabolic model of an organism or community that the file does not name: 5 reactions and 7 genes.

1. Cytidine aminohydrolase, EC 3.5.4.5
   H2O + H+ + Cytidine => NH3 + Uridine  (cytosol)
   Genes: BJKHBEAE_02617

2. Uridine ribohydrolase, EC 3.2.2.3
   H2O + Uridine <=> Uracil + D-Ribose  (cytosol)
   Genes: BJKHBEAE_01178 or BJKHBEAE_01524 or BJKHBEAE_02322 or BJKHBEAE_02636 or BJKHBEAE_03128 or BJKHBEAE_03129

3. Uridine ribohydrolase, EC 3.2.2.3
   H2O + Uridine <=> Uracil + beta-D-Ribofuranose  (cytosol)
   Genes: BJKHBEAE_01178 or BJKHBEAE_01524 or BJKHBEAE_02322 or BJKHBEAE_02636 or BJKHBEAE_03128 or BJKHBEAE_03129

4. Deoxycytidine aminohydrolase, EC 3.5.4.5
   H2O + H+ + Deoxycytidine => NH3 + Deoxyuridine  (cytosol)
   Genes: BJKHBEAE_02617

5. 5'-deoxy-5-fluorocytidine aminohydrolase, EC 3.5.4.5
   H2O + H+ + 5'-Deoxy-5-fluorocytidine => NH3 + Doxifluridine  (cytosol)
   Genes: BJKHBEAE_02617

Genes: BJKHBEAE_01178, BJKHBEAE_01524, BJKHBEAE_02322, BJKHBEAE_02636, BJKHBEAE_03128, BJKHBEAE_03129, BJKHBEAE_02617

Subsystem: pyrimidine ribonucleosides salvage II